One subsystem of iCZ870_MM (zhangxinyuya/ecCZ870), a genome-scale metabolic model of an organism or community that the file does not name: 16 reactions and 6 genes.
The model file names no subsystems; reactions are grouped by the subsystem or pathway that their identifiers have in BiGG, VMH, KEGG or MetaCyc, so a group may be only a fragment of its pathway.

- CTP + KDO → PPi + H+ + CMP-KDO in the cytosol. CTP:3-deoxy-D-manno-octulosonate cytidylyltransferase (EC 2.7.7.38), encoded by CEY17_RS09600. Rhea 23451; KEGG R03351; MetaNetX MNXR100932.
- CMP-KDO + Lipid IV(A) → CMP + H+ + KDO-lipid IV(A) in the cytosol. CMP-3-deoxy-D-manno-oct-2-ulosonate:lipid IVA 3-deoxy-D-manno-oct-2-ulosonate transferase (EC 2.4.99.12), no gene assigned. Rhea 28069; KEGG R04658; MetaNetX MNXR101683.
- CMP-KDO + KDO-lipid IV(A) → CMP + H+ + kdo2-lipid iva in the cytosol. CMP-3-deoxy-D-manno-oct-2-ulosonate:(KDO)-lipid IVA 3-deoxy-D-manno-oct-2-ulosonate transferase (EC 2.4.99.13), no gene assigned. Rhea 28065; KEGG R05074; R06285; MetaNetX MNXR101684.
- kdo2-lipid iva + Dodecanoyl-ACP → Lauroyl-KDO2-lipid IV(A) + ACP in the cytosol. Endotoxin Synthesis (lauroyl transferase) (EC 2.3.1.-), no gene assigned. KEGG R05146.
- Lauroyl-KDO2-lipid IV(A) + Myristoyl-ACP → kdo2-lipid a + ACP in the cytosol. Endotoxin Synthesis (myristoyl transferase) (EC 2.3.1.-), no gene assigned. KEGG R05075.
- Sedoheptulose7-phosphate → D-Glycero-D-manno-heptose7-phosphate in the cytosol. D-glycero-beta-D-manno-heptose-7-phosphate aldose-ketose-isomerase (EC 5.3.1.28), no gene assigned. KEGG R05645; R09768; MetaNetX MNXR139387.
- ATP + D-Glycero-D-manno-heptose7-phosphate → ADP + H+ + D-Glycero-D-manno-heptose1-7-bisphosphate in the cytosol. ATP:D-glycero-beta-D-manno-heptose 7-phosphate 1-phosphotransferase (EC 2.7.1.167), no gene assigned. KEGG R05646; MetaNetX MNXR143147.
- H2O + D-Glycero-D-manno-heptose1-7-bisphosphate → Phosphate + D-Glycero-D-manno-heptose1-phosphate in the cytosol. D-glycero-beta-D-manno-heptose 1,7-bisphosphate 7-phosphohydrolase (EC 3.1.3.82), no gene assigned. KEGG R05647.
- ATP + D-Glycero-D-manno-heptose1-phosphate → PPi + ADP-D-glycero-D-manno-heptose in the cytosol. ATP:D-glycero-beta-D-manno-heptose 1-phosphate adenylyltransferase (EC 2.7.7.70), no gene assigned. Rhea 27468; KEGG R05644; MetaNetX MNXR100378.
- ADP-D-glycero-D-manno-heptose → ADP-L-glycero-D-manno-heptose in the cytosol. ADP-D-glycero-D-manno-heptose 6-epimerase (EC 5.1.3.20), no gene assigned. Rhea 17580; KEGG R05176; MetaNetX MNXR95551.
- UDP-N-acetylglucosamine + H+ + HMA → UDP-3-O-(beta-hydroxymyristoyl)-N-acetylglucosamine + ACP in the cytosol. (R)-3-Hydroxytetradecanoly-[acyl-carrier-protein]:UDP-N-acetyl-glucosamine 3-O-(3-hydroxytetradecanoyl)transferase (EC 2.3.1.129), encoded by CEY17_RS07485 or CEY17_RS11045 or CEY17_RS14070 or tmaT or CEY17_RS14745. KEGG R04567; MetaNetX MNXR105028.
- H2O + UDP-3-O-(beta-hydroxymyristoyl)-N-acetylglucosamine → Acetate + UDP-3-O-(beta-hydroxymyristoyl)-D-glucosamine in the cytosol. UDP-3-O-[(3R)-3-hydroxymyristoyl]-N-acetylglucosamine amidohydrolase (EC 3.5.1.108), no gene assigned. Rhea 25212; KEGG R04587; MetaNetX MNXR105110.
- UDP-3-O-(beta-hydroxymyristoyl)-D-glucosamine + HMA → UDP-2,3-bis(3-hydroxytetradecanoyl)glucosamine + ACP in the cytosol. (3R)-3-hydroxymyristoyl-[acyl-carrier protein]:UDP-3-O-[(3R)-3-hydroxymyristoyl]-alpha-D-glucosamine N-acetyltransferase (EC 2.3.1.191), encoded by CEY17_RS07485 or CEY17_RS11045 or CEY17_RS14070 or tmaT or CEY17_RS14745. KEGG R04550; MetaNetX MNXR105007.
- H2O + UDP-2,3-bis(3-hydroxytetradecanoyl)glucosamine → 2 H+ + UMP + Lipid X in the cytosol. UDP-2,3-bis[(3R)-3-hydroxymyristoyl]-alpha-D-glucosamine 2,3-bis[(3R)-3-hydroxymyristoyl]-beta-D-glucosaminyl 1-phosphate phosphohydrolase (EC 3.6.1.54), no gene assigned. Rhea 25216; KEGG R04549; MetaNetX MNXR105170.
- UDP-2,3-bis(3-hydroxytetradecanoyl)glucosamine + Lipid X → UDP + Lipid A disaccharide in the cytosol. UDP-2,3-bis(3-hydroxytetradecanoyl)glucosamine:2,3-bis-(3-hydroxytetradecanoyl)-alpha-D-glucosaminyl-1-phosphate 2,3-bis(3-hydroxytetradecanoyl)-glucosaminyltransferase (EC 2.4.1.182), no gene assigned. Rhea 22671; KEGG R04606; MetaNetX MNXR101119.
- ATP + Lipid A disaccharide → ADP + H+ + Lipid IV(A) in the cytosol. ATP:2,3,2',3'-tetrakis(3-hydroxytetradecanoyl)-D-glucosaminyl-beta-D-1,6-glucosaminyl-alpha-phosphate 4-O'-phosphotransferase (EC 2.7.1.130), no gene assigned. Rhea 20703; KEGG R04657; MetaNetX MNXR104762.

Genes: CEY17_RS09600, CEY17_RS07485, CEY17_RS11045, CEY17_RS14070, tmaT, CEY17_RS14745

Subsystem: Lipopolysaccharide biosynthesis